One subsystem of B_xylanisolvens (behzadk/ParaGEM), a genome-scale metabolic model of an organism or community that the file does not name: 12 reactions and 12 genes.
The model file names no subsystems; reactions are grouped by the subsystem or pathway that their identifiers have in BiGG, VMH, KEGG or MetaCyc, so a group may be only a fragment of its pathway.

1. Aspartate kinase, EC 2.7.2.4
   L-Aspartate + ATP ⇌ 4-Phospho-L-aspartate + ADP  (cytosol)
   Genes: EIY84585_1 or EIY84744_1

2. Aspartate-semialdehyde dehydrogenase, EC 1.2.1.11
   L-Aspartate 4-semialdehyde + NADP+ + Phosphate ⇌ 4-Phospho-L-aspartate + H+ + NADPH  (cytosol)
   Genes: EIY85556_1

3. L-allo-threonine dehydrogenase, EC 1.1.1.381
   L-Allo-threonine + NADP+ ⇌ L-2-Amino-3-oxobutanoate + H+ + NADPH  (cytosol)
   Genes: EIY87326_1

4. Homoserine dehydrogenase (NADPH), EC 1.1.1.3
   L-Homoserine + NADP+ ⇌ L-Aspartate 4-semialdehyde + H+ + NADPH  (cytosol)
   Genes: EIY84744_1

5. Dihydrodipicolinate synthase
   L-Aspartate 4-semialdehyde + Pyruvate → 2,3-Dihydrodipicolinate + H+ + 2 H2O  (cytosol)
   Genes: EIY86757_1

6. Dihydrodipicolinate reductase (NADPH), EC 1.3.1.26
   2,3-Dihydrodipicolinate + H+ + NADPH → NADP+ + 2,3,4,5-Tetrahydrodipicolinate  (cytosol)
   Genes: EIY85854_1

7. Tetrahydrodipicolinate succinylase, EC 2.3.1.117
   H2O + Succinyl-CoA + 2,3,4,5-Tetrahydrodipicolinate → CoA + N-Succinyl-2-L-amino-6-oxoheptanedioate  (cytosol)
   Genes: EIY86625_1

8. Succinyldiaminopimelate transaminase, EC 2.6.1.17
   2-Oxoglutarate + N-Succinyl-LL-2,6-diaminoheptanedioate ⇌ L-Glutamate + N-Succinyl-2-L-amino-6-oxoheptanedioate  (cytosol)
   Genes: EIY88469_1

9. Succinyl-diaminopimelate desuccinylase, EC 3.5.1.18
   H2O + N-Succinyl-LL-2,6-diaminoheptanedioate → LL-2,6-Diaminoheptanedioate + Succinate  (cytosol)
   Genes: EIY85477_1

10. Diaminopimelate epimerase, EC 5.1.1.7
   LL-2,6-Diaminoheptanedioate ⇌ Meso-2,6-Diaminoheptanedioate  (cytosol)
   Genes: EIY86519_1

11. Diaminopimelate decarboxylase, EC 4.1.1.20
   Meso-2,6-Diaminoheptanedioate + H+ → CO2 + L-Lysine  (cytosol)
   Genes: EIY84584_1

12. Threonine synthase, EC 4.2.3.1
   H2O + O-Phospho-L-homoserine → Phosphate + L-Threonine  (cytosol)
   Genes: EIY84742_1

Genes: EIY85556_1, EIY84585_1, EIY84744_1, EIY87326_1, EIY84584_1, EIY86519_1, EIY85854_1, EIY86757_1, EIY85477_1, EIY88469_1, EIY86625_1, EIY84742_1

Subsystem: Threonine and Lysine Metabolism